mycolyl-arabinogalactan-peptidoglycan complex biosynthesis in an organism or community that the file does not name
Subsystem of GCA_001025215.1 (dienerlab/2026_strain_course), a genome-scale metabolic model of an organism or community that the file does not name. It holds 4 reactions and 2 genes.

1. UDPglucose 4-epimerase, EC 5.1.3.2
   UDP-glucose <-> UDP-galactose  (cytosol)
   Genes: AP012330_1_407

2. UDP-D-galactopyranose furanomutase, EC 5.4.99.9
   UDP-galactose <-> UDP-D-galacto-1,4-furanose  (cytosol)
   Genes: AP012330_1_161

3. UDP-N-acetyl-D-glucosamine 4-epimerase, EC 5.1.3.2
   UDP-N-acetylglucosamine <-> UDP-N-acetyl-D-galactosamine  (cytosol)
   Genes: AP012330_1_407

4. dTDPglucose 4-epimerase, EC 5.1.3.2
   dTDPglucose <-> dTDP-galactose  (cytosol)
   Genes: AP012330_1_407

Genes: AP012330_1_407, AP012330_1_161